One subsystem of AGORA2 Myroides odoratimimus CCUG 12700, a genome-scale metabolic model of Myroides odoratimimus CCUG 12700, version 2.01: 19 reactions and 28 genes.
Reactions are grouped by the subsystem they have in other AGORA2 strains.

- 5-Deoxyadenosine + H2O => 5-deoxyribose + Adenine in the cytoplasm. 5-deoxyadenosine nuclosidase, no gene assigned.
- N-acetyl-L-glutamate(2-) + ATP => N-acetyl-L-gamma-glutamyl phosphate(3-) + ADP in the cytoplasm. acetylglutamate kinase (EC 2.7.2.8), encoded by HMPREF9713_RS10215.
- trans-Aconitate + S-Adenosyl-L-methionine => E-3-carboxy-2-pentenedioate 6-methyl ester + S-Adenosyl-L-homocysteine in the cytoplasm. Trans-aconitate methyltransferase (EC 2.1.1.144), encoded by HMPREF9713_RS04465.
- N(2)-acetyl-L-ornithine + 2-Oxoglutarate <=> 2-acetamido-5-oxopentanoate + L-glutamate in the cytoplasm. acetylornithine transaminase (EC 2.6.1.11), encoded by HMPREF9713_RS10225.
- 4-Guanidinobutanamide + H2O => 4-Guanidinobutanoate + Ammonium in the cytoplasm. amidase (EC 3.5.1.4), encoded by HMPREF9713_RS14565.
- H2O + 2-Phenylacetamide => Ammonium + phenylacetate in the cytoplasm. amidase (EC 3.5.1.4), encoded by HMPREF9713_RS14565.
- Acetamide + H2O => Acetate + Ammonium in the cytoplasm. amidase (EC 3.5.1.4), encoded by HMPREF9713_RS14565.
- Acrylamide + H2O => acrylate + Ammonium in the cytoplasm. amidase (EC 3.5.1.4), encoded by HMPREF9713_RS14565.
- L-arginine + H+ => agmatinium(2+) + CO2 in the cytoplasm. arginine decarboxylase (EC 4.1.1.19), encoded by HMPREF9713_RS04870.
- agmatinium(2+) + H2O => Putrescine + Urea in the cytoplasm. agmatinase (EC 3.5.3.11), encoded by HMPREF9713_RS13985.
- H2O + 2 H+ + Urea => CO2 + 2 Ammonium in the cytoplasm. urease (EC 3.5.1.5), encoded by (HMPREF9713_RS02770 and HMPREF9713_RS02765 and HMPREF9713_RS02775) or (HMPREF9713_RS02790 and HMPREF9713_RS02795 and HMPREF9713_RS02780 and HMPREF9713_RS02785).
- 2-Oxoglutarate + erythro-4-hydroxy-L-glutamate(1-) => 4-hydroxy-2-oxoglutarate(2-) + L-glutamate in the cytoplasm. L-Erythro-4-Hydroxyglutamate:2-Oxoglutarate Aminotransferase (EC 2.6.1.1), encoded by HMPREF9713_RS01775 or HMPREF9713_RS02175 or HMPREF9713_RS12725 or HMPREF9713_RS04430 or HMPREF9713_RS01440 or HMPREF9713_RS04440 or HMPREF9713_RS02080 or HMPREF9713_RS07420 or HMPREF9713_RS05780 or HMPREF9713_RS08495.
- 5-Methylthioadenosine + H2O => 5-Methylthio-D-ribose + Adenine in the cytoplasm. methylthioadenosine nucleosidase (EC 3.2.2.16), encoded by HMPREF9713_RS11045 and HMPREF9713_RS11045.
- Ornithine => Ammonium + L-proline in the cytoplasm. ornithine cyclodeaminase (EC 4.3.1.12), encoded by HMPREF9713_RS01955 or HMPREF9713_RS01950.
- NADP+ + L-proline <=> 1-Pyrroline-5-carboxylate + 2 H+ + NADPH in the cytoplasm. L-ProlineNADP+ 5-oxidoreductase (EC 1.5.1.2), encoded by HMPREF9713_RS04315.
- NAD+ + L-proline => 1-Pyrroline-5-carboxylate + 2 H+ + NADH in the cytoplasm. L-ProlineNAD+ 5-Oxidoreductase (EC 1.5.1.2, 1.5.99.8), encoded by HMPREF9713_RS04315.
- FAD + L-proline => 1-Pyrroline-5-carboxylate + FADH2 + H+ in the cytoplasm. Proline Dehydrogenase (EC 1.5.-.-, 1.5.99.8), no gene assigned.
- 2-Oxoglutarate + Ornithine => L-Glutamate 5-semialdehyde + L-glutamate in the cytoplasm. ornithine transaminase (EC 2.6.1.13), encoded by HMPREF9713_RS05515.
- trans-4-hydroxy-L-proline + FAD <=> L-1-Pyrroline-3-hydroxy-5-carboxylate + FADH2 + H+ in the cytoplasm. Proline dehydrogenase (trans-4-Hydroxy-L-proline) (EC 1.5.99.8), no gene assigned.

Subsystem: Arginine and proline metabolism